Transport in Homo sapiens (part 88 of 100)
Subsystem of EC_HMR (SysBioChalmers/EnzymeConstrained_humanModels), a genome-scale metabolic model of Homo sapiens. It holds 22879 reactions.
The model file names no subsystems; reactions are grouped by the subsystem or pathway that their identifiers have in BiGG, VMH, KEGG or MetaCyc, so a group may be only a fragment of its pathway.

- 4.59137e-06 prot_P33121 [peroxisome] + pmet_HMR_2982_REV [endoplasmic reticulum] → (6Z,9Z,12Z,15Z)-octadecatetraenoyl-CoA [endoplasmic reticulum] + AMP [endoplasmic reticulum] + PPi [endoplasmic reticulum]. (reversible) (No6), no gene assigned.
- 4.59137e-06 prot_Q9UKU0 [peroxisome] + pmet_HMR_2982_REV [endoplasmic reticulum] → (6Z,9Z,12Z,15Z)-octadecatetraenoyl-CoA [endoplasmic reticulum] + AMP [endoplasmic reticulum] + PPi [endoplasmic reticulum]. (reversible) (No7), no gene assigned.
- 4.59137e-06 prot_Q9ULC5 [peroxisome] + pmet_HMR_2982_REV [endoplasmic reticulum] → (6Z,9Z,12Z,15Z)-octadecatetraenoyl-CoA [endoplasmic reticulum] + AMP [endoplasmic reticulum] + PPi [endoplasmic reticulum]. (reversible) (No8), no gene assigned.
- 4.59137e-06 prot_O60488 [peroxisome] + pmet_HMR_2983_REV [endoplasmic reticulum] → (8Z,11Z,14Z,17Z)-eicosatetraenoyl-CoA [endoplasmic reticulum] + AMP [endoplasmic reticulum] + PPi [endoplasmic reticulum]. (reversible) (No1), no gene assigned.
- 4.59137e-06 prot_Q96GR2 [peroxisome] + pmet_HMR_2983_REV [endoplasmic reticulum] → (8Z,11Z,14Z,17Z)-eicosatetraenoyl-CoA [endoplasmic reticulum] + AMP [endoplasmic reticulum] + PPi [endoplasmic reticulum]. (reversible) (No2), no gene assigned.
- 4.59137e-06 prot_O95573 [peroxisome] + pmet_HMR_2983_REV [endoplasmic reticulum] → (8Z,11Z,14Z,17Z)-eicosatetraenoyl-CoA [endoplasmic reticulum] + AMP [endoplasmic reticulum] + PPi [endoplasmic reticulum]. (reversible) (No3), no gene assigned.
- 4.59137e-06 prot_Q5FVE4 [peroxisome] + pmet_HMR_2983_REV [endoplasmic reticulum] → (8Z,11Z,14Z,17Z)-eicosatetraenoyl-CoA [endoplasmic reticulum] + AMP [endoplasmic reticulum] + PPi [endoplasmic reticulum]. (reversible) (No4), no gene assigned.
- 4.59137e-06 prot_O14975 [peroxisome] + pmet_HMR_2983_REV [endoplasmic reticulum] → (8Z,11Z,14Z,17Z)-eicosatetraenoyl-CoA [endoplasmic reticulum] + AMP [endoplasmic reticulum] + PPi [endoplasmic reticulum]. (reversible) (No5), no gene assigned.
- 4.59137e-06 prot_P33121 [peroxisome] + pmet_HMR_2983_REV [endoplasmic reticulum] → (8Z,11Z,14Z,17Z)-eicosatetraenoyl-CoA [endoplasmic reticulum] + AMP [endoplasmic reticulum] + PPi [endoplasmic reticulum]. (reversible) (No6), no gene assigned.
- 4.59137e-06 prot_Q9UKU0 [peroxisome] + pmet_HMR_2983_REV [endoplasmic reticulum] → (8Z,11Z,14Z,17Z)-eicosatetraenoyl-CoA [endoplasmic reticulum] + AMP [endoplasmic reticulum] + PPi [endoplasmic reticulum]. (reversible) (No7), no gene assigned.
- 4.59137e-06 prot_Q9ULC5 [peroxisome] + pmet_HMR_2983_REV [endoplasmic reticulum] → (8Z,11Z,14Z,17Z)-eicosatetraenoyl-CoA [endoplasmic reticulum] + AMP [endoplasmic reticulum] + PPi [endoplasmic reticulum]. (reversible) (No8), no gene assigned.
- 4.59137e-06 prot_O60488 [peroxisome] + pmet_HMR_2984_REV [endoplasmic reticulum] → (5Z,8Z,11Z,14Z,17Z)-eicosapentaenoyl-CoA [endoplasmic reticulum] + AMP [endoplasmic reticulum] + PPi [endoplasmic reticulum]. (reversible) (No1), no gene assigned.
- 4.59137e-06 prot_Q96GR2 [peroxisome] + pmet_HMR_2984_REV [endoplasmic reticulum] → (5Z,8Z,11Z,14Z,17Z)-eicosapentaenoyl-CoA [endoplasmic reticulum] + AMP [endoplasmic reticulum] + PPi [endoplasmic reticulum]. (reversible) (No2), no gene assigned.
- 4.59137e-06 prot_O95573 [peroxisome] + pmet_HMR_2984_REV [endoplasmic reticulum] → (5Z,8Z,11Z,14Z,17Z)-eicosapentaenoyl-CoA [endoplasmic reticulum] + AMP [endoplasmic reticulum] + PPi [endoplasmic reticulum]. (reversible) (No3), no gene assigned.
- 4.59137e-06 prot_Q5FVE4 [peroxisome] + pmet_HMR_2984_REV [endoplasmic reticulum] → (5Z,8Z,11Z,14Z,17Z)-eicosapentaenoyl-CoA [endoplasmic reticulum] + AMP [endoplasmic reticulum] + PPi [endoplasmic reticulum]. (reversible) (No4), no gene assigned.
- 4.59137e-06 prot_O14975 [peroxisome] + pmet_HMR_2984_REV [endoplasmic reticulum] → (5Z,8Z,11Z,14Z,17Z)-eicosapentaenoyl-CoA [endoplasmic reticulum] + AMP [endoplasmic reticulum] + PPi [endoplasmic reticulum]. (reversible) (No5), no gene assigned.
- 4.59137e-06 prot_P33121 [peroxisome] + pmet_HMR_2984_REV [endoplasmic reticulum] → (5Z,8Z,11Z,14Z,17Z)-eicosapentaenoyl-CoA [endoplasmic reticulum] + AMP [endoplasmic reticulum] + PPi [endoplasmic reticulum]. (reversible) (No6), no gene assigned.
- 4.59137e-06 prot_Q9UKU0 [peroxisome] + pmet_HMR_2984_REV [endoplasmic reticulum] → (5Z,8Z,11Z,14Z,17Z)-eicosapentaenoyl-CoA [endoplasmic reticulum] + AMP [endoplasmic reticulum] + PPi [endoplasmic reticulum]. (reversible) (No7), no gene assigned.
- 4.59137e-06 prot_Q9ULC5 [peroxisome] + pmet_HMR_2984_REV [endoplasmic reticulum] → (5Z,8Z,11Z,14Z,17Z)-eicosapentaenoyl-CoA [endoplasmic reticulum] + AMP [endoplasmic reticulum] + PPi [endoplasmic reticulum]. (reversible) (No8), no gene assigned.
- 4.59137e-06 prot_O60488 [peroxisome] + pmet_HMR_2985_REV [endoplasmic reticulum] → (7Z,10Z,13Z,16Z,19Z)-docosapentaenoyl-CoA [endoplasmic reticulum] + AMP [endoplasmic reticulum] + PPi [endoplasmic reticulum]. (reversible) (No1), no gene assigned.
- 4.59137e-06 prot_Q96GR2 [peroxisome] + pmet_HMR_2985_REV [endoplasmic reticulum] → (7Z,10Z,13Z,16Z,19Z)-docosapentaenoyl-CoA [endoplasmic reticulum] + AMP [endoplasmic reticulum] + PPi [endoplasmic reticulum]. (reversible) (No2), no gene assigned.
- 4.59137e-06 prot_O95573 [peroxisome] + pmet_HMR_2985_REV [endoplasmic reticulum] → (7Z,10Z,13Z,16Z,19Z)-docosapentaenoyl-CoA [endoplasmic reticulum] + AMP [endoplasmic reticulum] + PPi [endoplasmic reticulum]. (reversible) (No3), no gene assigned.
- 4.59137e-06 prot_Q5FVE4 [peroxisome] + pmet_HMR_2985_REV [endoplasmic reticulum] → (7Z,10Z,13Z,16Z,19Z)-docosapentaenoyl-CoA [endoplasmic reticulum] + AMP [endoplasmic reticulum] + PPi [endoplasmic reticulum]. (reversible) (No4), no gene assigned.
- 4.59137e-06 prot_O14975 [peroxisome] + pmet_HMR_2985_REV [endoplasmic reticulum] → (7Z,10Z,13Z,16Z,19Z)-docosapentaenoyl-CoA [endoplasmic reticulum] + AMP [endoplasmic reticulum] + PPi [endoplasmic reticulum]. (reversible) (No5), no gene assigned.
- 4.59137e-06 prot_P33121 [peroxisome] + pmet_HMR_2985_REV [endoplasmic reticulum] → (7Z,10Z,13Z,16Z,19Z)-docosapentaenoyl-CoA [endoplasmic reticulum] + AMP [endoplasmic reticulum] + PPi [endoplasmic reticulum]. (reversible) (No6), no gene assigned.
- 4.59137e-06 prot_Q9UKU0 [peroxisome] + pmet_HMR_2985_REV [endoplasmic reticulum] → (7Z,10Z,13Z,16Z,19Z)-docosapentaenoyl-CoA [endoplasmic reticulum] + AMP [endoplasmic reticulum] + PPi [endoplasmic reticulum]. (reversible) (No7), no gene assigned.
- 4.59137e-06 prot_Q9ULC5 [peroxisome] + pmet_HMR_2985_REV [endoplasmic reticulum] → (7Z,10Z,13Z,16Z,19Z)-docosapentaenoyl-CoA [endoplasmic reticulum] + AMP [endoplasmic reticulum] + PPi [endoplasmic reticulum]. (reversible) (No8), no gene assigned.
- 4.59137e-06 prot_O60488 [peroxisome] + pmet_HMR_2986_REV [endoplasmic reticulum] → (9Z,12Z,15Z,18Z,21Z)-TPA [endoplasmic reticulum] + ATP [endoplasmic reticulum] + CoA [endoplasmic reticulum]. (reversible) (No1), no gene assigned.
- 4.59137e-06 prot_Q96GR2 [peroxisome] + pmet_HMR_2986_REV [endoplasmic reticulum] → (9Z,12Z,15Z,18Z,21Z)-TPA [endoplasmic reticulum] + ATP [endoplasmic reticulum] + CoA [endoplasmic reticulum]. (reversible) (No2), no gene assigned.
- 4.59137e-06 prot_O95573 [peroxisome] + pmet_HMR_2986_REV [endoplasmic reticulum] → (9Z,12Z,15Z,18Z,21Z)-TPA [endoplasmic reticulum] + ATP [endoplasmic reticulum] + CoA [endoplasmic reticulum]. (reversible) (No3), no gene assigned.
- 4.59137e-06 prot_Q5FVE4 [peroxisome] + pmet_HMR_2986_REV [endoplasmic reticulum] → (9Z,12Z,15Z,18Z,21Z)-TPA [endoplasmic reticulum] + ATP [endoplasmic reticulum] + CoA [endoplasmic reticulum]. (reversible) (No4), no gene assigned.
- 4.59137e-06 prot_O14975 [peroxisome] + pmet_HMR_2986_REV [endoplasmic reticulum] → (9Z,12Z,15Z,18Z,21Z)-TPA [endoplasmic reticulum] + ATP [endoplasmic reticulum] + CoA [endoplasmic reticulum]. (reversible) (No5), no gene assigned.
- 4.59137e-06 prot_P33121 [peroxisome] + pmet_HMR_2986_REV [endoplasmic reticulum] → (9Z,12Z,15Z,18Z,21Z)-TPA [endoplasmic reticulum] + ATP [endoplasmic reticulum] + CoA [endoplasmic reticulum]. (reversible) (No6), no gene assigned.
- 4.59137e-06 prot_Q9UKU0 [peroxisome] + pmet_HMR_2986_REV [endoplasmic reticulum] → (9Z,12Z,15Z,18Z,21Z)-TPA [endoplasmic reticulum] + ATP [endoplasmic reticulum] + CoA [endoplasmic reticulum]. (reversible) (No7), no gene assigned.
- 4.59137e-06 prot_Q9ULC5 [peroxisome] + pmet_HMR_2986_REV [endoplasmic reticulum] → (9Z,12Z,15Z,18Z,21Z)-TPA [endoplasmic reticulum] + ATP [endoplasmic reticulum] + CoA [endoplasmic reticulum]. (reversible) (No8), no gene assigned.
- 4.59137e-06 prot_O60488 [peroxisome] + pmet_HMR_2987_REV [endoplasmic reticulum] → (6Z,9Z,12Z,15Z,18Z,21Z)-THA [endoplasmic reticulum] + ATP [endoplasmic reticulum] + CoA [endoplasmic reticulum]. (reversible) (No1), no gene assigned.
- 4.59137e-06 prot_Q96GR2 [peroxisome] + pmet_HMR_2987_REV [endoplasmic reticulum] → (6Z,9Z,12Z,15Z,18Z,21Z)-THA [endoplasmic reticulum] + ATP [endoplasmic reticulum] + CoA [endoplasmic reticulum]. (reversible) (No2), no gene assigned.
- 4.59137e-06 prot_O95573 [peroxisome] + pmet_HMR_2987_REV [endoplasmic reticulum] → (6Z,9Z,12Z,15Z,18Z,21Z)-THA [endoplasmic reticulum] + ATP [endoplasmic reticulum] + CoA [endoplasmic reticulum]. (reversible) (No3), no gene assigned.
- 4.59137e-06 prot_Q5FVE4 [peroxisome] + pmet_HMR_2987_REV [endoplasmic reticulum] → (6Z,9Z,12Z,15Z,18Z,21Z)-THA [endoplasmic reticulum] + ATP [endoplasmic reticulum] + CoA [endoplasmic reticulum]. (reversible) (No4), no gene assigned.
- 4.59137e-06 prot_O14975 [peroxisome] + pmet_HMR_2987_REV [endoplasmic reticulum] → (6Z,9Z,12Z,15Z,18Z,21Z)-THA [endoplasmic reticulum] + ATP [endoplasmic reticulum] + CoA [endoplasmic reticulum]. (reversible) (No5), no gene assigned.
- 4.59137e-06 prot_P33121 [peroxisome] + pmet_HMR_2987_REV [endoplasmic reticulum] → (6Z,9Z,12Z,15Z,18Z,21Z)-THA [endoplasmic reticulum] + ATP [endoplasmic reticulum] + CoA [endoplasmic reticulum]. (reversible) (No6), no gene assigned.
- 4.59137e-06 prot_Q9UKU0 [peroxisome] + pmet_HMR_2987_REV [endoplasmic reticulum] → (6Z,9Z,12Z,15Z,18Z,21Z)-THA [endoplasmic reticulum] + ATP [endoplasmic reticulum] + CoA [endoplasmic reticulum]. (reversible) (No7), no gene assigned.
- 4.59137e-06 prot_Q9ULC5 [peroxisome] + pmet_HMR_2987_REV [endoplasmic reticulum] → (6Z,9Z,12Z,15Z,18Z,21Z)-THA [endoplasmic reticulum] + ATP [endoplasmic reticulum] + CoA [endoplasmic reticulum]. (reversible) (No8), no gene assigned.
- 4.59137e-06 prot_O60488 [peroxisome] + pmet_HMR_2988_REV [endoplasmic reticulum] → (4Z,7Z,10Z,13Z,16Z,19Z)-docosahexaenoyl-CoA [endoplasmic reticulum] + AMP [endoplasmic reticulum] + PPi [endoplasmic reticulum]. (reversible) (No1), no gene assigned.
- 4.59137e-06 prot_Q96GR2 [peroxisome] + pmet_HMR_2988_REV [endoplasmic reticulum] → (4Z,7Z,10Z,13Z,16Z,19Z)-docosahexaenoyl-CoA [endoplasmic reticulum] + AMP [endoplasmic reticulum] + PPi [endoplasmic reticulum]. (reversible) (No2), no gene assigned.
- 4.59137e-06 prot_O95573 [peroxisome] + pmet_HMR_2988_REV [endoplasmic reticulum] → (4Z,7Z,10Z,13Z,16Z,19Z)-docosahexaenoyl-CoA [endoplasmic reticulum] + AMP [endoplasmic reticulum] + PPi [endoplasmic reticulum]. (reversible) (No3), no gene assigned.
- 4.59137e-06 prot_Q5FVE4 [peroxisome] + pmet_HMR_2988_REV [endoplasmic reticulum] → (4Z,7Z,10Z,13Z,16Z,19Z)-docosahexaenoyl-CoA [endoplasmic reticulum] + AMP [endoplasmic reticulum] + PPi [endoplasmic reticulum]. (reversible) (No4), no gene assigned.
- 4.59137e-06 prot_O14975 [peroxisome] + pmet_HMR_2988_REV [endoplasmic reticulum] → (4Z,7Z,10Z,13Z,16Z,19Z)-docosahexaenoyl-CoA [endoplasmic reticulum] + AMP [endoplasmic reticulum] + PPi [endoplasmic reticulum]. (reversible) (No5), no gene assigned.
- 4.59137e-06 prot_P33121 [peroxisome] + pmet_HMR_2988_REV [endoplasmic reticulum] → (4Z,7Z,10Z,13Z,16Z,19Z)-docosahexaenoyl-CoA [endoplasmic reticulum] + AMP [endoplasmic reticulum] + PPi [endoplasmic reticulum]. (reversible) (No6), no gene assigned.
- 4.59137e-06 prot_Q9UKU0 [peroxisome] + pmet_HMR_2988_REV [endoplasmic reticulum] → (4Z,7Z,10Z,13Z,16Z,19Z)-docosahexaenoyl-CoA [endoplasmic reticulum] + AMP [endoplasmic reticulum] + PPi [endoplasmic reticulum]. (reversible) (No7), no gene assigned.
- 4.59137e-06 prot_Q9ULC5 [peroxisome] + pmet_HMR_2988_REV [endoplasmic reticulum] → (4Z,7Z,10Z,13Z,16Z,19Z)-docosahexaenoyl-CoA [endoplasmic reticulum] + AMP [endoplasmic reticulum] + PPi [endoplasmic reticulum]. (reversible) (No8), no gene assigned.
- 4.59137e-06 prot_O60488 [peroxisome] + pmet_HMR_2989_REV [endoplasmic reticulum] → (11Z,14Z,17Z)-eicosatrienoic acid [endoplasmic reticulum] + ATP [endoplasmic reticulum] + CoA [endoplasmic reticulum]. (reversible) (No1), no gene assigned.
- 4.59137e-06 prot_Q96GR2 [peroxisome] + pmet_HMR_2989_REV [endoplasmic reticulum] → (11Z,14Z,17Z)-eicosatrienoic acid [endoplasmic reticulum] + ATP [endoplasmic reticulum] + CoA [endoplasmic reticulum]. (reversible) (No2), no gene assigned.
- 4.59137e-06 prot_O95573 [peroxisome] + pmet_HMR_2989_REV [endoplasmic reticulum] → (11Z,14Z,17Z)-eicosatrienoic acid [endoplasmic reticulum] + ATP [endoplasmic reticulum] + CoA [endoplasmic reticulum]. (reversible) (No3), no gene assigned.
- 4.59137e-06 prot_Q5FVE4 [peroxisome] + pmet_HMR_2989_REV [endoplasmic reticulum] → (11Z,14Z,17Z)-eicosatrienoic acid [endoplasmic reticulum] + ATP [endoplasmic reticulum] + CoA [endoplasmic reticulum]. (reversible) (No4), no gene assigned.
- 4.59137e-06 prot_O14975 [peroxisome] + pmet_HMR_2989_REV [endoplasmic reticulum] → (11Z,14Z,17Z)-eicosatrienoic acid [endoplasmic reticulum] + ATP [endoplasmic reticulum] + CoA [endoplasmic reticulum]. (reversible) (No5), no gene assigned.
- 4.59137e-06 prot_P33121 [peroxisome] + pmet_HMR_2989_REV [endoplasmic reticulum] → (11Z,14Z,17Z)-eicosatrienoic acid [endoplasmic reticulum] + ATP [endoplasmic reticulum] + CoA [endoplasmic reticulum]. (reversible) (No6), no gene assigned.
- 4.59137e-06 prot_Q9UKU0 [peroxisome] + pmet_HMR_2989_REV [endoplasmic reticulum] → (11Z,14Z,17Z)-eicosatrienoic acid [endoplasmic reticulum] + ATP [endoplasmic reticulum] + CoA [endoplasmic reticulum]. (reversible) (No7), no gene assigned.
- 4.59137e-06 prot_Q9ULC5 [peroxisome] + pmet_HMR_2989_REV [endoplasmic reticulum] → (11Z,14Z,17Z)-eicosatrienoic acid [endoplasmic reticulum] + ATP [endoplasmic reticulum] + CoA [endoplasmic reticulum]. (reversible) (No8), no gene assigned.
- 4.59137e-06 prot_O60488 [peroxisome] + pmet_HMR_2990_REV [endoplasmic reticulum] → 13,16,19-docosatrienoic acid [endoplasmic reticulum] + ATP [endoplasmic reticulum] + CoA [endoplasmic reticulum]. (reversible) (No1), no gene assigned.
- 4.59137e-06 prot_Q96GR2 [peroxisome] + pmet_HMR_2990_REV [endoplasmic reticulum] → 13,16,19-docosatrienoic acid [endoplasmic reticulum] + ATP [endoplasmic reticulum] + CoA [endoplasmic reticulum]. (reversible) (No2), no gene assigned.
- 4.59137e-06 prot_O95573 [peroxisome] + pmet_HMR_2990_REV [endoplasmic reticulum] → 13,16,19-docosatrienoic acid [endoplasmic reticulum] + ATP [endoplasmic reticulum] + CoA [endoplasmic reticulum]. (reversible) (No3), no gene assigned.
- 4.59137e-06 prot_Q5FVE4 [peroxisome] + pmet_HMR_2990_REV [endoplasmic reticulum] → 13,16,19-docosatrienoic acid [endoplasmic reticulum] + ATP [endoplasmic reticulum] + CoA [endoplasmic reticulum]. (reversible) (No4), no gene assigned.
- 4.59137e-06 prot_O14975 [peroxisome] + pmet_HMR_2990_REV [endoplasmic reticulum] → 13,16,19-docosatrienoic acid [endoplasmic reticulum] + ATP [endoplasmic reticulum] + CoA [endoplasmic reticulum]. (reversible) (No5), no gene assigned.
- 4.59137e-06 prot_P33121 [peroxisome] + pmet_HMR_2990_REV [endoplasmic reticulum] → 13,16,19-docosatrienoic acid [endoplasmic reticulum] + ATP [endoplasmic reticulum] + CoA [endoplasmic reticulum]. (reversible) (No6), no gene assigned.
- 4.59137e-06 prot_Q9UKU0 [peroxisome] + pmet_HMR_2990_REV [endoplasmic reticulum] → 13,16,19-docosatrienoic acid [endoplasmic reticulum] + ATP [endoplasmic reticulum] + CoA [endoplasmic reticulum]. (reversible) (No7), no gene assigned.
- 4.59137e-06 prot_Q9ULC5 [peroxisome] + pmet_HMR_2990_REV [endoplasmic reticulum] → 13,16,19-docosatrienoic acid [endoplasmic reticulum] + ATP [endoplasmic reticulum] + CoA [endoplasmic reticulum]. (reversible) (No8), no gene assigned.
- 4.59137e-06 prot_O60488 [peroxisome] + pmet_HMR_2991_REV [endoplasmic reticulum] → AMP [endoplasmic reticulum] + linoleoyl-CoA [endoplasmic reticulum] + PPi [endoplasmic reticulum]. (reversible) (No1), no gene assigned.
- 4.59137e-06 prot_Q96GR2 [peroxisome] + pmet_HMR_2991_REV [endoplasmic reticulum] → AMP [endoplasmic reticulum] + linoleoyl-CoA [endoplasmic reticulum] + PPi [endoplasmic reticulum]. (reversible) (No2), no gene assigned.
- 4.59137e-06 prot_O95573 [peroxisome] + pmet_HMR_2991_REV [endoplasmic reticulum] → AMP [endoplasmic reticulum] + linoleoyl-CoA [endoplasmic reticulum] + PPi [endoplasmic reticulum]. (reversible) (No3), no gene assigned.
- 4.59137e-06 prot_Q5FVE4 [peroxisome] + pmet_HMR_2991_REV [endoplasmic reticulum] → AMP [endoplasmic reticulum] + linoleoyl-CoA [endoplasmic reticulum] + PPi [endoplasmic reticulum]. (reversible) (No4), no gene assigned.
- 4.59137e-06 prot_O14975 [peroxisome] + pmet_HMR_2991_REV [endoplasmic reticulum] → AMP [endoplasmic reticulum] + linoleoyl-CoA [endoplasmic reticulum] + PPi [endoplasmic reticulum]. (reversible) (No5), no gene assigned.
- 4.59137e-06 prot_P33121 [peroxisome] + pmet_HMR_2991_REV [endoplasmic reticulum] → AMP [endoplasmic reticulum] + linoleoyl-CoA [endoplasmic reticulum] + PPi [endoplasmic reticulum]. (reversible) (No6), no gene assigned.
- 4.59137e-06 prot_Q9UKU0 [peroxisome] + pmet_HMR_2991_REV [endoplasmic reticulum] → AMP [endoplasmic reticulum] + linoleoyl-CoA [endoplasmic reticulum] + PPi [endoplasmic reticulum]. (reversible) (No7), no gene assigned.
- 4.59137e-06 prot_Q9ULC5 [peroxisome] + pmet_HMR_2991_REV [endoplasmic reticulum] → AMP [endoplasmic reticulum] + linoleoyl-CoA [endoplasmic reticulum] + PPi [endoplasmic reticulum]. (reversible) (No8), no gene assigned.
- 4.59137e-06 prot_O60488 [peroxisome] + pmet_HMR_2992_REV [endoplasmic reticulum] → AMP [endoplasmic reticulum] + gamma-linolenoyl-CoA [endoplasmic reticulum] + PPi [endoplasmic reticulum]. (reversible) (No1), no gene assigned.
- 4.59137e-06 prot_Q96GR2 [peroxisome] + pmet_HMR_2992_REV [endoplasmic reticulum] → AMP [endoplasmic reticulum] + gamma-linolenoyl-CoA [endoplasmic reticulum] + PPi [endoplasmic reticulum]. (reversible) (No2), no gene assigned.
- 4.59137e-06 prot_O95573 [peroxisome] + pmet_HMR_2992_REV [endoplasmic reticulum] → AMP [endoplasmic reticulum] + gamma-linolenoyl-CoA [endoplasmic reticulum] + PPi [endoplasmic reticulum]. (reversible) (No3), no gene assigned.
- 4.59137e-06 prot_Q5FVE4 [peroxisome] + pmet_HMR_2992_REV [endoplasmic reticulum] → AMP [endoplasmic reticulum] + gamma-linolenoyl-CoA [endoplasmic reticulum] + PPi [endoplasmic reticulum]. (reversible) (No4), no gene assigned.
- 4.59137e-06 prot_O14975 [peroxisome] + pmet_HMR_2992_REV [endoplasmic reticulum] → AMP [endoplasmic reticulum] + gamma-linolenoyl-CoA [endoplasmic reticulum] + PPi [endoplasmic reticulum]. (reversible) (No5), no gene assigned.
- 4.59137e-06 prot_P33121 [peroxisome] + pmet_HMR_2992_REV [endoplasmic reticulum] → AMP [endoplasmic reticulum] + gamma-linolenoyl-CoA [endoplasmic reticulum] + PPi [endoplasmic reticulum]. (reversible) (No6), no gene assigned.
- 4.59137e-06 prot_Q9UKU0 [peroxisome] + pmet_HMR_2992_REV [endoplasmic reticulum] → AMP [endoplasmic reticulum] + gamma-linolenoyl-CoA [endoplasmic reticulum] + PPi [endoplasmic reticulum]. (reversible) (No7), no gene assigned.
- 4.59137e-06 prot_Q9ULC5 [peroxisome] + pmet_HMR_2992_REV [endoplasmic reticulum] → AMP [endoplasmic reticulum] + gamma-linolenoyl-CoA [endoplasmic reticulum] + PPi [endoplasmic reticulum]. (reversible) (No8), no gene assigned.
- 4.59137e-06 prot_O60488 [peroxisome] + pmet_HMR_2994_REV [endoplasmic reticulum] → AMP [endoplasmic reticulum] + dihomo-gamma-linolenoyl-CoA [endoplasmic reticulum] + PPi [endoplasmic reticulum]. (reversible) (No1), no gene assigned.
- 4.59137e-06 prot_Q96GR2 [peroxisome] + pmet_HMR_2994_REV [endoplasmic reticulum] → AMP [endoplasmic reticulum] + dihomo-gamma-linolenoyl-CoA [endoplasmic reticulum] + PPi [endoplasmic reticulum]. (reversible) (No2), no gene assigned.
- 4.59137e-06 prot_O95573 [peroxisome] + pmet_HMR_2994_REV [endoplasmic reticulum] → AMP [endoplasmic reticulum] + dihomo-gamma-linolenoyl-CoA [endoplasmic reticulum] + PPi [endoplasmic reticulum]. (reversible) (No3), no gene assigned.
- 4.59137e-06 prot_Q5FVE4 [peroxisome] + pmet_HMR_2994_REV [endoplasmic reticulum] → AMP [endoplasmic reticulum] + dihomo-gamma-linolenoyl-CoA [endoplasmic reticulum] + PPi [endoplasmic reticulum]. (reversible) (No4), no gene assigned.
- 4.59137e-06 prot_O14975 [peroxisome] + pmet_HMR_2994_REV [endoplasmic reticulum] → AMP [endoplasmic reticulum] + dihomo-gamma-linolenoyl-CoA [endoplasmic reticulum] + PPi [endoplasmic reticulum]. (reversible) (No5), no gene assigned.
- 4.59137e-06 prot_P33121 [peroxisome] + pmet_HMR_2994_REV [endoplasmic reticulum] → AMP [endoplasmic reticulum] + dihomo-gamma-linolenoyl-CoA [endoplasmic reticulum] + PPi [endoplasmic reticulum]. (reversible) (No6), no gene assigned.
- 4.59137e-06 prot_Q9UKU0 [peroxisome] + pmet_HMR_2994_REV [endoplasmic reticulum] → AMP [endoplasmic reticulum] + dihomo-gamma-linolenoyl-CoA [endoplasmic reticulum] + PPi [endoplasmic reticulum]. (reversible) (No7), no gene assigned.
- 4.59137e-06 prot_Q9ULC5 [peroxisome] + pmet_HMR_2994_REV [endoplasmic reticulum] → AMP [endoplasmic reticulum] + dihomo-gamma-linolenoyl-CoA [endoplasmic reticulum] + PPi [endoplasmic reticulum]. (reversible) (No8), no gene assigned.
- 4.59137e-06 prot_O60488 [peroxisome] + pmet_HMR_2996_REV [endoplasmic reticulum] → AMP [endoplasmic reticulum] + arachidonyl-CoA [endoplasmic reticulum] + PPi [endoplasmic reticulum]. (reversible) (No1), no gene assigned.
- 4.59137e-06 prot_Q96GR2 [peroxisome] + pmet_HMR_2996_REV [endoplasmic reticulum] → AMP [endoplasmic reticulum] + arachidonyl-CoA [endoplasmic reticulum] + PPi [endoplasmic reticulum]. (reversible) (No2), no gene assigned.
- 4.59137e-06 prot_O95573 [peroxisome] + pmet_HMR_2996_REV [endoplasmic reticulum] → AMP [endoplasmic reticulum] + arachidonyl-CoA [endoplasmic reticulum] + PPi [endoplasmic reticulum]. (reversible) (No3), no gene assigned.
- 4.59137e-06 prot_Q5FVE4 [peroxisome] + pmet_HMR_2996_REV [endoplasmic reticulum] → AMP [endoplasmic reticulum] + arachidonyl-CoA [endoplasmic reticulum] + PPi [endoplasmic reticulum]. (reversible) (No4), no gene assigned.
- 4.59137e-06 prot_O14975 [peroxisome] + pmet_HMR_2996_REV [endoplasmic reticulum] → AMP [endoplasmic reticulum] + arachidonyl-CoA [endoplasmic reticulum] + PPi [endoplasmic reticulum]. (reversible) (No5), no gene assigned.
- 4.59137e-06 prot_P33121 [peroxisome] + pmet_HMR_2996_REV [endoplasmic reticulum] → AMP [endoplasmic reticulum] + arachidonyl-CoA [endoplasmic reticulum] + PPi [endoplasmic reticulum]. (reversible) (No6), no gene assigned.
- 4.59137e-06 prot_Q9UKU0 [peroxisome] + pmet_HMR_2996_REV [endoplasmic reticulum] → AMP [endoplasmic reticulum] + arachidonyl-CoA [endoplasmic reticulum] + PPi [endoplasmic reticulum]. (reversible) (No7), no gene assigned.
- 4.59137e-06 prot_Q9ULC5 [peroxisome] + pmet_HMR_2996_REV [endoplasmic reticulum] → AMP [endoplasmic reticulum] + arachidonyl-CoA [endoplasmic reticulum] + PPi [endoplasmic reticulum]. (reversible) (No8), no gene assigned.
- 4.59137e-06 prot_O60488 [peroxisome] + pmet_HMR_2998_REV [endoplasmic reticulum] → (7Z,10Z,13Z,16Z)-docosatetraenoyl-CoA [endoplasmic reticulum] + AMP [endoplasmic reticulum] + PPi [endoplasmic reticulum]. (reversible) (No1), no gene assigned.
- 4.59137e-06 prot_Q96GR2 [peroxisome] + pmet_HMR_2998_REV [endoplasmic reticulum] → (7Z,10Z,13Z,16Z)-docosatetraenoyl-CoA [endoplasmic reticulum] + AMP [endoplasmic reticulum] + PPi [endoplasmic reticulum]. (reversible) (No2), no gene assigned.
- 4.59137e-06 prot_O95573 [peroxisome] + pmet_HMR_2998_REV [endoplasmic reticulum] → (7Z,10Z,13Z,16Z)-docosatetraenoyl-CoA [endoplasmic reticulum] + AMP [endoplasmic reticulum] + PPi [endoplasmic reticulum]. (reversible) (No3), no gene assigned.
- 4.59137e-06 prot_Q5FVE4 [peroxisome] + pmet_HMR_2998_REV [endoplasmic reticulum] → (7Z,10Z,13Z,16Z)-docosatetraenoyl-CoA [endoplasmic reticulum] + AMP [endoplasmic reticulum] + PPi [endoplasmic reticulum]. (reversible) (No4), no gene assigned.
- 4.59137e-06 prot_O14975 [peroxisome] + pmet_HMR_2998_REV [endoplasmic reticulum] → (7Z,10Z,13Z,16Z)-docosatetraenoyl-CoA [endoplasmic reticulum] + AMP [endoplasmic reticulum] + PPi [endoplasmic reticulum]. (reversible) (No5), no gene assigned.
- 4.59137e-06 prot_P33121 [peroxisome] + pmet_HMR_2998_REV [endoplasmic reticulum] → (7Z,10Z,13Z,16Z)-docosatetraenoyl-CoA [endoplasmic reticulum] + AMP [endoplasmic reticulum] + PPi [endoplasmic reticulum]. (reversible) (No6), no gene assigned.
- 4.59137e-06 prot_Q9UKU0 [peroxisome] + pmet_HMR_2998_REV [endoplasmic reticulum] → (7Z,10Z,13Z,16Z)-docosatetraenoyl-CoA [endoplasmic reticulum] + AMP [endoplasmic reticulum] + PPi [endoplasmic reticulum]. (reversible) (No7), no gene assigned.
- 4.59137e-06 prot_Q9ULC5 [peroxisome] + pmet_HMR_2998_REV [endoplasmic reticulum] → (7Z,10Z,13Z,16Z)-docosatetraenoyl-CoA [endoplasmic reticulum] + AMP [endoplasmic reticulum] + PPi [endoplasmic reticulum]. (reversible) (No8), no gene assigned.
- 4.59137e-06 prot_O60488 [peroxisome] + pmet_HMR_2999_REV [endoplasmic reticulum] → (9Z,12Z,15Z,18Z)-TTA [endoplasmic reticulum] + ATP [endoplasmic reticulum] + CoA [endoplasmic reticulum]. (reversible) (No1), no gene assigned.
- 4.59137e-06 prot_Q96GR2 [peroxisome] + pmet_HMR_2999_REV [endoplasmic reticulum] → (9Z,12Z,15Z,18Z)-TTA [endoplasmic reticulum] + ATP [endoplasmic reticulum] + CoA [endoplasmic reticulum]. (reversible) (No2), no gene assigned.
- 4.59137e-06 prot_O95573 [peroxisome] + pmet_HMR_2999_REV [endoplasmic reticulum] → (9Z,12Z,15Z,18Z)-TTA [endoplasmic reticulum] + ATP [endoplasmic reticulum] + CoA [endoplasmic reticulum]. (reversible) (No3), no gene assigned.
- 4.59137e-06 prot_Q5FVE4 [peroxisome] + pmet_HMR_2999_REV [endoplasmic reticulum] → (9Z,12Z,15Z,18Z)-TTA [endoplasmic reticulum] + ATP [endoplasmic reticulum] + CoA [endoplasmic reticulum]. (reversible) (No4), no gene assigned.
- 4.59137e-06 prot_O14975 [peroxisome] + pmet_HMR_2999_REV [endoplasmic reticulum] → (9Z,12Z,15Z,18Z)-TTA [endoplasmic reticulum] + ATP [endoplasmic reticulum] + CoA [endoplasmic reticulum]. (reversible) (No5), no gene assigned.
- 4.59137e-06 prot_P33121 [peroxisome] + pmet_HMR_2999_REV [endoplasmic reticulum] → (9Z,12Z,15Z,18Z)-TTA [endoplasmic reticulum] + ATP [endoplasmic reticulum] + CoA [endoplasmic reticulum]. (reversible) (No6), no gene assigned.
- 4.59137e-06 prot_Q9UKU0 [peroxisome] + pmet_HMR_2999_REV [endoplasmic reticulum] → (9Z,12Z,15Z,18Z)-TTA [endoplasmic reticulum] + ATP [endoplasmic reticulum] + CoA [endoplasmic reticulum]. (reversible) (No7), no gene assigned.
- 4.59137e-06 prot_Q9ULC5 [peroxisome] + pmet_HMR_2999_REV [endoplasmic reticulum] → (9Z,12Z,15Z,18Z)-TTA [endoplasmic reticulum] + ATP [endoplasmic reticulum] + CoA [endoplasmic reticulum]. (reversible) (No8), no gene assigned.
- 4.59137e-06 prot_O60488 [peroxisome] + pmet_HMR_3000_REV [endoplasmic reticulum] → (6Z,9Z,12Z,15Z,18Z)-TPA [endoplasmic reticulum] + ATP [endoplasmic reticulum] + CoA [endoplasmic reticulum]. (reversible) (No1), no gene assigned.
- 4.59137e-06 prot_Q96GR2 [peroxisome] + pmet_HMR_3000_REV [endoplasmic reticulum] → (6Z,9Z,12Z,15Z,18Z)-TPA [endoplasmic reticulum] + ATP [endoplasmic reticulum] + CoA [endoplasmic reticulum]. (reversible) (No2), no gene assigned.
- 4.59137e-06 prot_O95573 [peroxisome] + pmet_HMR_3000_REV [endoplasmic reticulum] → (6Z,9Z,12Z,15Z,18Z)-TPA [endoplasmic reticulum] + ATP [endoplasmic reticulum] + CoA [endoplasmic reticulum]. (reversible) (No3), no gene assigned.
- 4.59137e-06 prot_Q5FVE4 [peroxisome] + pmet_HMR_3000_REV [endoplasmic reticulum] → (6Z,9Z,12Z,15Z,18Z)-TPA [endoplasmic reticulum] + ATP [endoplasmic reticulum] + CoA [endoplasmic reticulum]. (reversible) (No4), no gene assigned.
- 4.59137e-06 prot_O14975 [peroxisome] + pmet_HMR_3000_REV [endoplasmic reticulum] → (6Z,9Z,12Z,15Z,18Z)-TPA [endoplasmic reticulum] + ATP [endoplasmic reticulum] + CoA [endoplasmic reticulum]. (reversible) (No5), no gene assigned.
- 4.59137e-06 prot_P33121 [peroxisome] + pmet_HMR_3000_REV [endoplasmic reticulum] → (6Z,9Z,12Z,15Z,18Z)-TPA [endoplasmic reticulum] + ATP [endoplasmic reticulum] + CoA [endoplasmic reticulum]. (reversible) (No6), no gene assigned.
- 4.59137e-06 prot_Q9UKU0 [peroxisome] + pmet_HMR_3000_REV [endoplasmic reticulum] → (6Z,9Z,12Z,15Z,18Z)-TPA [endoplasmic reticulum] + ATP [endoplasmic reticulum] + CoA [endoplasmic reticulum]. (reversible) (No7), no gene assigned.
- 4.59137e-06 prot_Q9ULC5 [peroxisome] + pmet_HMR_3000_REV [endoplasmic reticulum] → (6Z,9Z,12Z,15Z,18Z)-TPA [endoplasmic reticulum] + ATP [endoplasmic reticulum] + CoA [endoplasmic reticulum]. (reversible) (No8), no gene assigned.
- 4.59137e-06 prot_O60488 [peroxisome] + pmet_HMR_3001_REV [endoplasmic reticulum] → (4Z,7Z,10Z,13Z,16Z)-DPA [endoplasmic reticulum] + ATP [endoplasmic reticulum] + CoA [endoplasmic reticulum]. (reversible) (No1), no gene assigned.
- 4.59137e-06 prot_Q96GR2 [peroxisome] + pmet_HMR_3001_REV [endoplasmic reticulum] → (4Z,7Z,10Z,13Z,16Z)-DPA [endoplasmic reticulum] + ATP [endoplasmic reticulum] + CoA [endoplasmic reticulum]. (reversible) (No2), no gene assigned.
- 4.59137e-06 prot_O95573 [peroxisome] + pmet_HMR_3001_REV [endoplasmic reticulum] → (4Z,7Z,10Z,13Z,16Z)-DPA [endoplasmic reticulum] + ATP [endoplasmic reticulum] + CoA [endoplasmic reticulum]. (reversible) (No3), no gene assigned.
- 4.59137e-06 prot_Q5FVE4 [peroxisome] + pmet_HMR_3001_REV [endoplasmic reticulum] → (4Z,7Z,10Z,13Z,16Z)-DPA [endoplasmic reticulum] + ATP [endoplasmic reticulum] + CoA [endoplasmic reticulum]. (reversible) (No4), no gene assigned.
- 4.59137e-06 prot_O14975 [peroxisome] + pmet_HMR_3001_REV [endoplasmic reticulum] → (4Z,7Z,10Z,13Z,16Z)-DPA [endoplasmic reticulum] + ATP [endoplasmic reticulum] + CoA [endoplasmic reticulum]. (reversible) (No5), no gene assigned.
- 4.59137e-06 prot_P33121 [peroxisome] + pmet_HMR_3001_REV [endoplasmic reticulum] → (4Z,7Z,10Z,13Z,16Z)-DPA [endoplasmic reticulum] + ATP [endoplasmic reticulum] + CoA [endoplasmic reticulum]. (reversible) (No6), no gene assigned.
- 4.59137e-06 prot_Q9UKU0 [peroxisome] + pmet_HMR_3001_REV [endoplasmic reticulum] → (4Z,7Z,10Z,13Z,16Z)-DPA [endoplasmic reticulum] + ATP [endoplasmic reticulum] + CoA [endoplasmic reticulum]. (reversible) (No7), no gene assigned.
- 4.59137e-06 prot_Q9ULC5 [peroxisome] + pmet_HMR_3001_REV [endoplasmic reticulum] → (4Z,7Z,10Z,13Z,16Z)-DPA [endoplasmic reticulum] + ATP [endoplasmic reticulum] + CoA [endoplasmic reticulum]. (reversible) (No8), no gene assigned.
- 4.59137e-06 prot_O60488 [peroxisome] + pmet_HMR_3002_REV [endoplasmic reticulum] → (11Z,14Z)-eicosadienoic acid [endoplasmic reticulum] + ATP [endoplasmic reticulum] + CoA [endoplasmic reticulum]. (reversible) (No1), no gene assigned.
- 4.59137e-06 prot_Q96GR2 [peroxisome] + pmet_HMR_3002_REV [endoplasmic reticulum] → (11Z,14Z)-eicosadienoic acid [endoplasmic reticulum] + ATP [endoplasmic reticulum] + CoA [endoplasmic reticulum]. (reversible) (No2), no gene assigned.
- 4.59137e-06 prot_O95573 [peroxisome] + pmet_HMR_3002_REV [endoplasmic reticulum] → (11Z,14Z)-eicosadienoic acid [endoplasmic reticulum] + ATP [endoplasmic reticulum] + CoA [endoplasmic reticulum]. (reversible) (No3), no gene assigned.
- 4.59137e-06 prot_Q5FVE4 [peroxisome] + pmet_HMR_3002_REV [endoplasmic reticulum] → (11Z,14Z)-eicosadienoic acid [endoplasmic reticulum] + ATP [endoplasmic reticulum] + CoA [endoplasmic reticulum]. (reversible) (No4), no gene assigned.
- 4.59137e-06 prot_O14975 [peroxisome] + pmet_HMR_3002_REV [endoplasmic reticulum] → (11Z,14Z)-eicosadienoic acid [endoplasmic reticulum] + ATP [endoplasmic reticulum] + CoA [endoplasmic reticulum]. (reversible) (No5), no gene assigned.
- 4.59137e-06 prot_P33121 [peroxisome] + pmet_HMR_3002_REV [endoplasmic reticulum] → (11Z,14Z)-eicosadienoic acid [endoplasmic reticulum] + ATP [endoplasmic reticulum] + CoA [endoplasmic reticulum]. (reversible) (No6), no gene assigned.
- 4.59137e-06 prot_Q9UKU0 [peroxisome] + pmet_HMR_3002_REV [endoplasmic reticulum] → (11Z,14Z)-eicosadienoic acid [endoplasmic reticulum] + ATP [endoplasmic reticulum] + CoA [endoplasmic reticulum]. (reversible) (No7), no gene assigned.
- 4.59137e-06 prot_Q9ULC5 [peroxisome] + pmet_HMR_3002_REV [endoplasmic reticulum] → (11Z,14Z)-eicosadienoic acid [endoplasmic reticulum] + ATP [endoplasmic reticulum] + CoA [endoplasmic reticulum]. (reversible) (No8), no gene assigned.
- 4.59137e-06 prot_O60488 [peroxisome] + pmet_HMR_3003_REV [endoplasmic reticulum] → (13Z,16Z)-docosadienoic acid [endoplasmic reticulum] + ATP [endoplasmic reticulum] + CoA [endoplasmic reticulum]. (reversible) (No1), no gene assigned.
- 4.59137e-06 prot_Q96GR2 [peroxisome] + pmet_HMR_3003_REV [endoplasmic reticulum] → (13Z,16Z)-docosadienoic acid [endoplasmic reticulum] + ATP [endoplasmic reticulum] + CoA [endoplasmic reticulum]. (reversible) (No2), no gene assigned.
- 4.59137e-06 prot_O95573 [peroxisome] + pmet_HMR_3003_REV [endoplasmic reticulum] → (13Z,16Z)-docosadienoic acid [endoplasmic reticulum] + ATP [endoplasmic reticulum] + CoA [endoplasmic reticulum]. (reversible) (No3), no gene assigned.
- 4.59137e-06 prot_Q5FVE4 [peroxisome] + pmet_HMR_3003_REV [endoplasmic reticulum] → (13Z,16Z)-docosadienoic acid [endoplasmic reticulum] + ATP [endoplasmic reticulum] + CoA [endoplasmic reticulum]. (reversible) (No4), no gene assigned.
- 4.59137e-06 prot_O14975 [peroxisome] + pmet_HMR_3003_REV [endoplasmic reticulum] → (13Z,16Z)-docosadienoic acid [endoplasmic reticulum] + ATP [endoplasmic reticulum] + CoA [endoplasmic reticulum]. (reversible) (No5), no gene assigned.
- 4.59137e-06 prot_P33121 [peroxisome] + pmet_HMR_3003_REV [endoplasmic reticulum] → (13Z,16Z)-docosadienoic acid [endoplasmic reticulum] + ATP [endoplasmic reticulum] + CoA [endoplasmic reticulum]. (reversible) (No6), no gene assigned.
- 4.59137e-06 prot_Q9UKU0 [peroxisome] + pmet_HMR_3003_REV [endoplasmic reticulum] → (13Z,16Z)-docosadienoic acid [endoplasmic reticulum] + ATP [endoplasmic reticulum] + CoA [endoplasmic reticulum]. (reversible) (No7), no gene assigned.
- 4.59137e-06 prot_Q9ULC5 [peroxisome] + pmet_HMR_3003_REV [endoplasmic reticulum] → (13Z,16Z)-docosadienoic acid [endoplasmic reticulum] + ATP [endoplasmic reticulum] + CoA [endoplasmic reticulum]. (reversible) (No8), no gene assigned.
- 4.77563e-08 prot_P35354 [peroxisome] + pmet_HMR_2438_REV [cytosol] → 9(S)-HPODE [cytosol] + H+ [cytosol] + NADPH [cytosol]. (reversible) (No1), no gene assigned.
- 4.77563e-08 prot_P23219 [peroxisome] + pmet_HMR_2438_REV [cytosol] → 9(S)-HPODE [cytosol] + H+ [cytosol] + NADPH [cytosol]. (reversible) (No2), no gene assigned.
- 0.00015015 prot_P34913 [peroxisome] + pmet_HMR_2459_REV [cytosol] → 9(10)-EpOME [cytosol] + H2O [cytosol]. (reversible) (No1), no gene assigned.
- 0.000326103 prot_P07099 [peroxisome] + pmet_HMR_2459_REV [cytosol] → 9(10)-EpOME [cytosol] + H2O [cytosol]. (reversible) (No2), no gene assigned.
- 0.00015015 prot_P34913 [peroxisome] + pmet_HMR_2460_REV [endoplasmic reticulum] → 9(10)-EpOME [endoplasmic reticulum] + H2O [endoplasmic reticulum]. (reversible) (No1), no gene assigned.
- 0.000326103 prot_P07099 [peroxisome] + pmet_HMR_2460_REV [endoplasmic reticulum] → 9(10)-EpOME [endoplasmic reticulum] + H2O [endoplasmic reticulum]. (reversible) (No2), no gene assigned.
- 2.01733e-07 prot_P36537 [peroxisome] + pmet_HMR_2461_REV [cytosol] → 9,10-hydroxyoctadec-12(Z)-enoate [cytosol] + UDP-glucuronate [cytosol]. (reversible) (No1), no gene assigned.
- 2.01733e-07 prot_Q6UWM9 [peroxisome] + pmet_HMR_2461_REV [cytosol] → 9,10-hydroxyoctadec-12(Z)-enoate [cytosol] + UDP-glucuronate [cytosol]. (reversible) (No2), no gene assigned.
- 2.01733e-07 prot_Q9BY64 [peroxisome] + pmet_HMR_2461_REV [cytosol] → 9,10-hydroxyoctadec-12(Z)-enoate [cytosol] + UDP-glucuronate [cytosol]. (reversible) (No3), no gene assigned.
- 2.01733e-07 prot_Q6NUS8 [peroxisome] + pmet_HMR_2461_REV [cytosol] → 9,10-hydroxyoctadec-12(Z)-enoate [cytosol] + UDP-glucuronate [cytosol]. (reversible) (No4), no gene assigned.
- 2.01733e-07 prot_P06133 [peroxisome] + pmet_HMR_2461_REV [cytosol] → 9,10-hydroxyoctadec-12(Z)-enoate [cytosol] + UDP-glucuronate [cytosol]. (reversible) (No5), no gene assigned.
- 2.01733e-07 prot_P19224 [peroxisome] + pmet_HMR_2461_REV [cytosol] → 9,10-hydroxyoctadec-12(Z)-enoate [cytosol] + UDP-glucuronate [cytosol]. (reversible) (No6), no gene assigned.
- 2.01733e-07 prot_Q3SY77 [peroxisome] + pmet_HMR_2461_REV [cytosol] → 9,10-hydroxyoctadec-12(Z)-enoate [cytosol] + UDP-glucuronate [cytosol]. (reversible) (No7), no gene assigned.
- 2.01733e-07 prot_P16662 [peroxisome] + pmet_HMR_2461_REV [cytosol] → 9,10-hydroxyoctadec-12(Z)-enoate [cytosol] + UDP-glucuronate [cytosol]. (reversible) (No8), no gene assigned.
- 2.01733e-07 prot_Q9Y4X1 [peroxisome] + pmet_HMR_2461_REV [cytosol] → 9,10-hydroxyoctadec-12(Z)-enoate [cytosol] + UDP-glucuronate [cytosol]. (reversible) (No9), no gene assigned.
- 2.01733e-07 prot_P54855 [peroxisome] + pmet_HMR_2461_REV [cytosol] → 9,10-hydroxyoctadec-12(Z)-enoate [cytosol] + UDP-glucuronate [cytosol]. (reversible) (No10), no gene assigned.
- 2.01733e-07 prot_O75795 [peroxisome] + pmet_HMR_2461_REV [cytosol] → 9,10-hydroxyoctadec-12(Z)-enoate [cytosol] + UDP-glucuronate [cytosol]. (reversible) (No11), no gene assigned.